Reactions with no subsystem in an organism or community that the file does not name (part 3 of 3)
Subsystem of Aphanizomenon_flos-aquae_NIES-81_net_KBase_model (jackmeersman/ComputationalBiologyResearch), a genome-scale metabolic model of an organism or community that the file does not name. It holds 390 reactions and 329 genes.

reaction | equation | compartment | EC | gene rule | PMID
thiomorpholine-3-carboxylate:NAD+ 5,6-oxidoreductase | NAD + Thiomorpholine 3-carboxylate <=> NADH + H+ + 3,4-Dehydrothiomorpholine-3-carboxylate | cytosol_0 | 1.5.1.25 | kb|g.215706.CDS.427 | -
FMNH2-dependent monooxygenase (sulfoacetate) | O2 + FMNH2 + Sulfoacetate => H2O + Glyoxalate + FMN + H+ + Sulfite | cytosol_0 | - | kb|g.215706.CDS.497 | -
aldehyde dehydrogenase (glyoxylate, NAD) | H2O + NAD + Glyoxalate <=> NADH + 2 H+ + Oxalate | cytosol_0 | - | kb|g.215706.CDS.2035 or kb|g.215706.CDS.5270 | -
Glycolate oxidase | Glycolate + Ubiquinone-8 <=> Glyoxalate + Ubiquinol-8 | cytosol_0 | - | (kb|g.215706.CDS.143) and (kb|g.215706.CDS.5078) and (kb|g.215706.CDS.89) | -
2C methyl D erythritol 2 4 cyclodiphosphate dehydratase | NADH + H+ + 2-C-methyl-D-erythritol2-4-cyclodiphosphate => H2O + NAD + 1-Hydroxy-2-methyl-2-butenyl 4-diphosphate | cytosol_0 | - | kb|g.215706.CDS.182 | -
rxn02687 | NAD + (R)-Mandelate <=> NADH + H+ + Benzoylformate | cytosol_0 | 1.1.1.379, 1.2.1.- | kb|g.215706.CDS.5626 | -
reduced riboflavin NAD oxidoreductase | NADH + 2 H+ + Riboflavin <=> NAD + Reduced riboflavin | cytosol_0 | 1.5.1.30, 1.5.1.41 | kb|g.215706.CDS.1810 | -
NAD kinase (dTTP) | NAD + TTP <=> NADP + H+ + dTDP | cytosol_0 | 2.7.1.23 | kb|g.215706.CDS.2015 or kb|g.215706.CDS.2743 | -
palmitoyl-lipoteichoic acid synthesis (n=24), linked, N-acetylglucosamine substituted | 24 UDP-N-acetylglucosamine + Palmitoyllipoteichoic acid (n=24), linked, unsubstituted <=> 24 UDP + Palmitoyllipoteichoic acid (n=24), linked, N-acetyl-D-glucosamine | cytosol_0 | 2.7.8.- | kb|g.215706.CDS.4858 | -
methionyl aminopeptidase | H2O + gly-pro-L => Glycine + L-Proline | cytosol_0 | - | ((kb|g.215706.CDS.3105 or kb|g.215706.CDS.4648)) or ((kb|g.215706.CDS.2063)) | -
FACOAL150(anteiso) | ATP + CoA + fa4 => PPi + AMP + fa4coa | cytosol_0 | 6.2.1.3 | kb|g.215706.CDS.4485 or kb|g.215706.CDS.1947 or kb|g.215706.CDS.4699 or kb|g.215706.CDS.4270 or kb|g.215706.CDS.4477 or kb|g.215706.CDS.4357 or kb|g.215706.CDS.4199 or kb|g.215706.CDS.4766 or kb|g.215706.CDS.194 or kb|g.215706.CDS.2012 or kb|g.215706.CDS.4103 or kb|g.215706.CDS.4184 or kb|g.215706.CDS.4960 or kb|g.215706.CDS.4572 or kb|g.215706.CDS.3089 or kb|g.215706.CDS.3673 | -
Precorrin 3A + Oxygen <=> Precorrin 3B | 0.5 O2 + H+ + Precorrin 3A <=> Precorrin 3B | cytosol_0 | - | kb|g.215706.CDS.5163 | -
anteisopentadecanoyl-lipoteichoic acid synthesis (n=24), linked, N-acetylglucosamine substituted | 24 UDP-N-acetylglucosamine + Anteisopentadecanoyllipoteichoic acid (n=24), linked, unsubstituted <=> 24 UDP + Anteisopentadecanoyllipoteichoic acid (n=24), linked, N-acetyl-D-glucosamine | cytosol_0 | 2.7.8.- | kb|g.215706.CDS.4858 | -
Biuret amidohydrolase | H2O + H+ + Biuret <=> CO2 + NH3 + Urea | cytosol_0 | 3.5.1.84 | kb|g.215706.CDS.4310 or kb|g.215706.CDS.2425 | -
D ribose aldose ketose isomerase | D-Ribose <=> D-Ribulose | cytosol_0 | 5.3.1.20 | kb|g.215706.CDS.3799 | -
NCAIR synthetase and NCAIR mutase | ATP + H2CO3 + AIR => ADP + Phosphate + H+ + 5'-Phosphoribosyl-4-carboxy-5-aminoimidazole | cytosol_0 | - | (kb|g.215706.CDS.1515) and (kb|g.215706.CDS.3833 or kb|g.215706.CDS.335 or kb|g.215706.CDS.5690 or kb|g.215706.CDS.2418 or kb|g.215706.CDS.4855 or kb|g.215706.CDS.577) | -
FMN-dependent monooxygenase (hexanesulfonate) | O2 + FMNH2 + hexanesulfonate => H2O + FMN + H+ + Sulfite + hexanal | cytosol_0 | - | kb|g.215706.CDS.497 | -
4-amino-5-hydroxymethyl-2-methylpyrimidine synthetase | H2O + AIR <=> 0.5 O2 + Phosphate + H+ + Glycolaldehyde + Toxopyrimidine | cytosol_0 | - | kb|g.215706.CDS.3070 | -
Undecaprenyl-diphospho-N-acetylmuramoyl-(N-acetylglucosamine)- | ATP + NH3 + Undecaprenyl-diphospho-N-acetylmuramoyl-(N-acetylglucosamine)-L-alanyl-D-glutamyl-L-lysyl-D-alanyl-D-alanine => ADP + Phosphate + H+ + Undecaprenyl-diphospho-N-acetylmuramoyl-(N-acetylglucosamine)-L-alanyl-D-glutaminyl-L-lysyl-D-alanyl-D-alanine | cytosol_0 | 6.3.1.2 | kb|g.215706.CDS.4256 | -
guanylate kinase (GMP:dATP) | H+ + dATP + GMP <=> GDP + dADP | cytosol_0 | - | kb|g.215706.CDS.2900 | -
RNA transcription | => RNA transcription | cytosol_0 | - | (kb|g.215706.CDS.50) and (kb|g.215706.CDS.1237) and (kb|g.215706.CDS.1057) and (kb|g.215706.CDS.1623) and (kb|g.215706.CDS.4574) and (kb|g.215706.CDS.2880) and (kb|g.215706.CDS.1031 or kb|g.215706.CDS.1841) and (kb|g.215706.CDS.1047) | -
anteisoheptadecanoyl-lipoteichoic acid synthesis (n=24), linked, glucose substituted | 24 UDP-glucose + Anteisoheptadecanoyllipoteichoic acid (n=24), linked, unsubstituted <=> 24 UDP + Anteisoheptadecanoyllipoteichoic acid (n=24), linked, glucose substituted | cytosol_0 | 2.4.1.52 | kb|g.215706.CDS.5410 | -
3-Phospho-D-erythronate hydro-lyase | 3-Phospho-D-erythronate <=> H2O + Phosphoenol-4-deoxy-3-tetrulosonate | cytosol_0 | 4.2.1.11 | kb|g.215706.CDS.2461 | -
Ferrocytochrome-c:oxygen oxidoreductase | O2 + 4 H+ + 4 Cytochrome c2+ <=> 2 H2O + 4 Cytochrome c3+ | cytosol_0 | 1.7.2.1, 1.9.3.1 | ((kb|g.215706.CDS.982 or kb|g.215706.CDS.115 or kb|g.215706.CDS.5385)) or ((kb|g.215706.CDS.5462 or kb|g.215706.CDS.1380 or kb|g.215706.CDS.678)) or ((kb|g.215706.CDS.690 or kb|g.215706.CDS.5764 or kb|g.215706.CDS.1196)) | -
ATP:[protein]-L-tyrosine O-phosphotransferase (receptor-type) | ATP + Protein tyrosine <=> ADP + Protein tyrosine phosphate | cytosol_0 | 2.7.10.1, 2.7.10.2, 2.7.12.1 | kb|g.215706.CDS.1753 | -
alpha-D-Hexose 1-phosphate 1,6-phosphomutase | alpha-D-Hexose 1-phosphate <=> alpha-D-Hexose 6-phosphate | cytosol_0 | 5.4.2.2 | kb|g.215706.CDS.3686 | -
aminopeptidase | H2O + Ala-Leu => L-Alanine + L-Leucine | cytosol_0 | 3.4.13.18 | ((kb|g.215706.CDS.4648 or kb|g.215706.CDS.3105)) or ((kb|g.215706.CDS.2063)) | -
7,8-Dihydrobiopterin:NADP+ oxidoreductase | NADP + 7,8-Dihydrobiopterin <=> NADPH + H+ + Sepiapterin | cytosol_0 | 1.1.1.153 | kb|g.215706.CDS.3643 | -
myristoyl-lipoteichoic acid synthesis (n=24), linked, glucose substituted | 24 UDP-glucose + Myristoyllipoteichoic acid (n=24), linked, unsubstituted <=> 24 UDP + Myristoyllipoteichoic acid (n=24), linked, glucose substituted | cytosol_0 | 2.4.1.52 | kb|g.215706.CDS.5410 | -
FACOAL170(anteiso) | ATP + CoA + fa12 => PPi + AMP + fa12coa | cytosol_0 | 6.2.1.3 | kb|g.215706.CDS.4357 or kb|g.215706.CDS.4477 or kb|g.215706.CDS.4270 or kb|g.215706.CDS.4699 or kb|g.215706.CDS.1947 or kb|g.215706.CDS.4485 or kb|g.215706.CDS.3673 or kb|g.215706.CDS.4960 or kb|g.215706.CDS.4184 or kb|g.215706.CDS.4572 or kb|g.215706.CDS.3089 or kb|g.215706.CDS.4103 or kb|g.215706.CDS.2012 or kb|g.215706.CDS.4766 or kb|g.215706.CDS.4199 or kb|g.215706.CDS.194 | -
2-octaprenyl-6-methoxyphenol hydroxylase | O2 + 2-Octaprenyl-6-methoxyphenol => H2O + 2-Octaprenyl-6-methoxy-1,4-benzoquinone | cytosol_0 | - | kb|g.215706.CDS.3444 | -
Protein biosynthesis | => Protein biosynthesis | cytosol_0 | - | (kb|g.215706.CDS.2937) and (kb|g.215706.CDS.3162 or kb|g.215706.CDS.3635) and (kb|g.215706.CDS.5450) and (kb|g.215706.CDS.2321 or kb|g.215706.CDS.2879) and (kb|g.215706.CDS.4604) and (kb|g.215706.CDS.3095) and (kb|g.215706.CDS.5778) and (kb|g.215706.CDS.2646) and (kb|g.215706.CDS.2424) and (kb|g.215706.CDS.2286) and (kb|g.215706.CDS.1849) and (kb|g.215706.CDS.2381) and (kb|g.215706.CDS.2177) and (kb|g.215706.CDS.2574) and (kb|g.215706.CDS.2690) and (kb|g.215706.CDS.1742) and (kb|g.215706.CDS.4088) and (kb|g.215706.CDS.2178) and (kb|g.215706.CDS.3411) and (kb|g.215706.CDS.2206) and (kb|g.215706.CDS.2411) and (kb|g.215706.CDS.2158) and (kb|g.215706.CDS.2183) and (kb|g.215706.CDS.3142) and (kb|g.215706.CDS.495) and (kb|g.215706.CDS.357 or kb|g.215706.CDS.4948) and (kb|g.215706.CDS.1883) and (kb|g.215706.CDS.2858) and (kb|g.215706.CDS.5355) and (kb|g.215706.CDS.1240) and (kb|g.215706.CDS.2791) and (kb|g.215706.CDS.3692) and (kb|g.215706.CDS.4394) and (kb|g.215706.CDS.3378) and (kb|g.215706.CDS.5315) and (kb|g.215706.CDS.4434) and (kb|g.215706.CDS.2388) and (kb|g.215706.CDS.1655) and (kb|g.215706.CDS.1153) and (kb|g.215706.CDS.4635) and (kb|g.215706.CDS.1388) and (kb|g.215706.CDS.5785) and (kb|g.215706.CDS.5285) and (kb|g.215706.CDS.2005) and (kb|g.215706.CDS.2478) and (kb|g.215706.CDS.1789) and (kb|g.215706.CDS.2331) and (kb|g.215706.CDS.2771) and (kb|g.215706.CDS.5669) and (kb|g.215706.CDS.1121) and (kb|g.215706.CDS.1037) and (kb|g.215706.CDS.2464) and (kb|g.215706.CDS.87) and (kb|g.215706.CDS.1946) and (kb|g.215706.CDS.4182) and (kb|g.215706.CDS.3041) and (kb|g.215706.CDS.2857) and (kb|g.215706.CDS.3029) and (kb|g.215706.CDS.322) and (kb|g.215706.CDS.1083) and (kb|g.215706.CDS.1681) and (kb|g.215706.CDS.5030) and (kb|g.215706.CDS.918) and (kb|g.215706.CDS.5261) and (kb|g.215706.CDS.3954) and (kb|g.215706.CDS.2597) and (kb|g.215706.CDS.2811) and (kb|g.215706.CDS.2188) and (kb|g.215706.CDS.731) and (kb|g.215706.CDS.2358) and (kb|g.215706.CDS.4154) and (kb|g.215706.CDS.4769) and (kb|g.215706.CDS.747) | -
L valine carboxy lyase 2 methylpropanamine forming | H+ + L-Valine <=> CO2 + Isobutylamine | cytosol_0 | 4.1.1.14 | kb|g.215706.CDS.1131 | -
Lysophospholipase L2 (2-acylglycerophosphoglycerol, n-C14:1) | H2O + 2-Acyl-sn-glycero-3-phosphoglycerol tetradec-7-enoyl => H+ + Glycerophosphoglycerol + tetradecenoate | cytosol_0 | 3.1.1.5 | kb|g.215706.CDS.5143 | -
D-Glycerate-2-phosphate phosphohydrolase | H2O + 2-Phospho-D-glycerate <=> Phosphate + Glycerate | cytosol_0 | 3.1.3.20 | kb|g.215706.CDS.5726 or kb|g.215706.CDS.1530 | -
Adenosine 3 5 bisphosphate 3 phosphohydrolase | H2O + Adenosine 3-5-bisphosphate => Phosphate + AMP | cytosol_0 | 3.1.3.7 | kb|g.215706.CDS.2622 | -
Poly(glycerol-phosphate) alpha-glucosyltransferase | 45 UDP-glucose + Prenol-45n teichoic acid <=> 45 UDP + Prenol-45n teichoic acid-glucose substituted | cytosol_0 | 2.4.1.52 | kb|g.215706.CDS.5410 | -
FMNH2-dependent monooxygenase (butanesulfonate) | O2 + FMNH2 + butanesulfonate => H2O + FMN + H+ + Sulfite + Butanal | cytosol_0 | 1.14.14.5 | kb|g.215706.CDS.497 | -
anteisopentadecanoyl-lipoteichoic acid synthesis (n=24), linked, glucose substituted | 24 UDP-glucose + Anteisopentadecanoyllipoteichoic acid (n=24), linked, unsubstituted <=> 24 UDP + Anteisopentadecanoyllipoteichoic acid (n=24), linked, glucose substituted | cytosol_0 | 2.4.1.52 | kb|g.215706.CDS.5410 | -
UDPglucosamine 4-epimerase | UDP-glucosamine <=> UDP-galactosamine | cytosol_0 | 5.1.3.16 | kb|g.215706.CDS.3467 or kb|g.215706.CDS.2338 or kb|g.215706.CDS.3963 or kb|g.215706.CDS.1059 or kb|g.215706.CDS.3454 or kb|g.215706.CDS.1776 | -
2-Acetolactate methylmutase | ALCTT <=> 2-Oxo-3-hydroxyisovalerate | cytosol_0 | 5.4.99.3 | kb|g.215706.CDS.3090 | -
3-Oxooctodecanoyl-ACP:malonyl-[acyl-carrier-protein] C-acyltransferase (decarboxylating) | hexadecanoyl-acp + Malonyl-acyl-carrierprotein- => CO2 + ACP + 3-Oxooctodecanoyl-ACP | cytosol_0 | 2.3.1.0 | (kb|g.215706.CDS.2794 or kb|g.215706.CDS.2999) and (kb|g.215706.CDS.2160 or kb|g.215706.CDS.2279 or kb|g.215706.CDS.986) | -
3-Hydroxyoctodecanoyl-ACP:NADP+ oxidoreductase | NADPH + H+ + 3-Oxooctodecanoyl-ACP <=> NADP + 3-Hydroxyoctodecanoyl-ACP | cytosol_0 | 1.1.1.0 | kb|g.215706.CDS.4647 or kb|g.215706.CDS.2167 or kb|g.215706.CDS.3516 or kb|g.215706.CDS.4558 or kb|g.215706.CDS.1617 | -
trans-Octodec-2-enoyl-ACP hydro-lyase | 3-Hydroxyoctodecanoyl-ACP <=> H2O + trans-Octodec-2-enoyl-ACP | cytosol_0 | 4.2.1.0 | kb|g.215706.CDS.5530 | -
trans-Octodec-2-enoyl-ACP:NAD+ oxidoreductase (A-specific) | NADH + H+ + trans-Octodec-2-enoyl-ACP => NAD + Octodecanoyl-ACP | cytosol_0 | 1.3.1.0 | kb|g.215706.CDS.457 | -
isopentadecanoyl-lipoteichoic acid synthesis (n=24), linked, N-acetylglucosamine substituted | 24 UDP-N-acetylglucosamine + Isopentadecanoyllipoteichoic acid (n=24), linked, unsubstituted <=> 24 UDP + Isopentadecanoyllipoteichoic acid (n=24), linked, N-acetyl-D-glucosamine | cytosol_0 | 2.7.8.- | kb|g.215706.CDS.4858 | -
rxn04132 | H2O + 5-Hydroxyisourate => CO2 + H+ + (R)-Allantoin | cytosol_0 | - | unknown gene | -
ATP:viomycin O-phosphotransferase | ATP + Viomycin <=> ADP + H+ + O-Phosphoviomycin | cytosol_0 | 2.7.1.103 | kb|g.215706.CDS.2926 | -
rxn12188 | H2O + D-fructose-1-phosphate <=> Phosphate + D-Fructose | cytosol_0 | 3.1.3.-, 3.1.3.68 | kb|g.215706.CDS.3577 | -
ATP:D-fructose 6-phosphotransferase | ATP + D-Fructose <=> ADP + H+ + D-fructose-6-phosphate | cytosol_0 | 2.7.1.1, 2.7.1.4 | kb|g.215706.CDS.5135 | -
ADP:D-fructose-6-phosphate 1-phosphotransferase | ADP + D-fructose-6-phosphate <=> AMP + 2 H+ + D-fructose-1,6-bisphosphate | cytosol_0 | 2.7.1.146 | kb|g.215706.CDS.2883 | -
D mannose 6 phosphate aldose ketose isomerase | D-mannose-6-phosphate <=> D-fructose-6-phosphate | cytosol_0 | 5.3.1.8 | kb|g.215706.CDS.1128 | -
D glucose 6 phosphate aldose ketose isomerase | D-glucose-6-phosphate <=> D-fructose-6-phosphate | cytosol_0 | 5.3.1.9 | kb|g.215706.CDS.3404 or kb|g.215706.CDS.3873 | -
D glucose aldose ketose isomerase | D-Glucose <=> D-Fructose | cytosol_0 | 5.3.1.5 | kb|g.215706.CDS.3873 or kb|g.215706.CDS.3404 | -
Lysophospholipase L2 (2-acylglycerophosphoethanolamine, n-C14:1) | H2O + 2-Acyl-sn-glycero-3-phosphoethanolamine tetradec-7-enoyl => H+ + Glycerophosphoethanolamine + tetradecenoate | cytosol_0 | 3.1.1.5 | kb|g.215706.CDS.5143 | -
ATP:protein-L-histidine N(pi)-phosphotransferase | ATP + Protein histidine <=> ADP + H+ + Protein N-pros-phosphohistidine | cytosol_0 | 2.7.13.1 | kb|g.215706.CDS.1098 | -
isoheptadecanoyl-lipoteichoic acid synthesis (n=24), linked, N-acetylglucosamine substituted | 24 UDP-N-acetylglucosamine + Isoheptadecanoyllipoteichoic acid (n=24), linked, unsubstituted <=> 24 UDP + Isoheptadecanoyllipoteichoic acid (n=24), linked, N-acetyl-D-glucosamine | cytosol_0 | 2.7.8.- | kb|g.215706.CDS.4858 | -
UDPglucose:trans-4-hydroxycinnamate 4-O-beta-D-glucosyltransferase | UDP-glucose + 4-Coumarate <=> UDP + 4-O-beta-D-Glucosyl-4-hydroxycinnamate | cytosol_0 | 2.4.1.126 | kb|g.215706.CDS.4597 | -
FACOAL140(ISO) | ATP + CoA + fa1 => PPi + AMP + fa1coa | cytosol_0 | 6.2.1.3 | kb|g.215706.CDS.4485 or kb|g.215706.CDS.4699 or kb|g.215706.CDS.1947 or kb|g.215706.CDS.4270 or kb|g.215706.CDS.4357 or kb|g.215706.CDS.4477 or kb|g.215706.CDS.194 or kb|g.215706.CDS.4766 or kb|g.215706.CDS.4199 or kb|g.215706.CDS.2012 or kb|g.215706.CDS.4103 or kb|g.215706.CDS.3673 or kb|g.215706.CDS.4572 or kb|g.215706.CDS.3089 or kb|g.215706.CDS.4184 or kb|g.215706.CDS.4960 | -
isotetradecanoyl-lipoteichoic acid synthesis (n=24), linked, glucose substituted | 24 UDP-glucose + Isotetradecanoyllipoteichoic acid (n=24), linked, unsubstituted <=> 24 UDP + Isotetradecanoyllipoteichoic acid (n=24), linked, glucose substituted | cytosol_0 | 2.4.1.52 | kb|g.215706.CDS.5410 | -
Dimethylallyl-diphosphate:aspulvinone-E dimethylallyltransferase | 2 DMAPP + Aspulvinone E <=> 2 PPi + 2 H+ + Aspulvinone H | cytosol_0 | 2.5.1.35 | kb|g.215706.CDS.4048 | -
rxn11599 | H+ + Benzylpenicilloic acid <=> H2O + Penicillin G | cytosol_0 | 3.5.2.6 | kb|g.215706.CDS.5757 or kb|g.215706.CDS.482 | -
Dolichyl-phosphate-D-mannose:protein O-D-mannosyltransferase | Protein serine + Dolichyl phosphate D-mannose <=> Dolichyl phosphate + O-D-Mannosylprotein | cytosol_0 | 2.4.1.109 | kb|g.215706.CDS.967 | -
FMNH2-dependent monooxygenase (ethanesulfonate) | O2 + FMNH2 + ethanesulfonate => H2O + FMN + H+ + Acetaldehyde + Sulfite | cytosol_0 | - | kb|g.215706.CDS.497 | -
PPTT | Isopentenyldiphosphate + pendp => PPi + H+ + all-trans-Hexaprenyl diphosphate | cytosol_0 | 2.5.1.-, 2.5.1.33 | kb|g.215706.CDS.2365 | -
trans-hexaprenyltranstransferase | Isopentenyldiphosphate + all-trans-Hexaprenyl diphosphate => PPi + H+ + all-trans-Heptaprenyl diphosphate | cytosol_0 | 2.5.1.-, 2.5.1.30 | kb|g.215706.CDS.2365 | -
rxn12008 | Isopentenyldiphosphate + all-trans-Heptaprenyl diphosphate => PPi + H+ + Farnesylfarnesylgeraniol | cytosol_0 | 2.5.1.- | kb|g.215706.CDS.2365 | -
E octaprenyl diphosphate isopentenyl diphosphate octaprenyltranstransferase | Isopentenyldiphosphate + Farnesylfarnesylgeraniol => PPi + H+ + Solanesyl diphosphate | cytosol_0 | 2.5.1.-, 2.5.1.84, 2.5.1.85 | kb|g.215706.CDS.2365 | -
[Protein]-L-serine epimerase | Protein serine <=> [Protein]-D-serine | cytosol_0 | 5.1.1.16 | kb|g.215706.CDS.2289 | -
Glycerone phosphate phosphohydrolase (alkaline optimum) | H2O + Glycerone-phosphate => Phosphate + Glycerone | cytosol_0 | 3.1.3.1, 3.1.3.2 | kb|g.215706.CDS.2960 or kb|g.215706.CDS.5306 or kb|g.215706.CDS.299 or kb|g.215706.CDS.2516 or kb|g.215706.CDS.1704 or kb|g.215706.CDS.752 or kb|g.215706.CDS.1233 | -
4a-hydroxytetrahydrobiopterin hydro-lyase | 4a-Hydroxytetrahydrobiopterin <=> H2O + Dihydrobiopterin | cytosol_0 | 4.2.1.96 | kb|g.215706.CDS.1565 | -
FACOAL170(ISO) | ATP + CoA + fa11 => PPi + AMP + fa11coa | cytosol_0 | 6.2.1.3 | kb|g.215706.CDS.4103 or kb|g.215706.CDS.3673 or kb|g.215706.CDS.4184 or kb|g.215706.CDS.4960 or kb|g.215706.CDS.3089 or kb|g.215706.CDS.4572 or kb|g.215706.CDS.4766 or kb|g.215706.CDS.4199 or kb|g.215706.CDS.194 or kb|g.215706.CDS.2012 or kb|g.215706.CDS.4270 or kb|g.215706.CDS.4357 or kb|g.215706.CDS.4477 or kb|g.215706.CDS.4485 or kb|g.215706.CDS.4699 or kb|g.215706.CDS.1947 | -
cyclic 2,3-diphosphoglycerate synthase | ATP + DPG <=> ADP + Phosphate + H+ + cDPG | cytosol_0 | 4.6.1.- | kb|g.215706.CDS.1312 | -
Lysophospholipase L1 (2-acylglycerophosphoethanolamine, n-C18:0) (periplasm) | H2O + H+ + L-2-Lysophosphatidylethanolamine => Glycerophosphoethanolamine + ocdca | cytosol_0 | 3.1.1.5 | kb|g.215706.CDS.5143 | -
UDPglucose:sinapate 4-O-beta-D-glucosyltransferase | UDP-glucose + Sinapate <=> UDP + 4-O-beta-D-Glucosyl-sinapate | cytosol_0 | 2.4.1.126 | kb|g.215706.CDS.4597 | -
Acetyl-CoA:chloramphenicol O3-acetyltransferase | Acetyl-CoA + Chloramphenicol <=> CoA + Chloramphenicol 3-acetate | cytosol_0 | 2.3.1.28 | kb|g.215706.CDS.438 | -
S-Methyl-3-phospho-1-thio-D-glycerate phosphohydrolase | H2O + S-Methyl-3-phospho-1-thio-D-glycerate <=> Phosphate + H+ + S-Methyl-1-thio-D-glycerate | cytosol_0 | 3.1.3.14 | kb|g.215706.CDS.2357 or kb|g.215706.CDS.903 | -
isohexadecanoyl-lipoteichoic acid synthesis (n=24), linked, glucose substituted | 24 UDP-glucose + Isohexadecanoyllipoteichoic acid (n=24), linked, unsubstituted <=> 24 UDP + Isohexadecanoyllipoteichoic acid (n=24), linked, glucose substituted | cytosol_0 | 2.4.1.52 | kb|g.215706.CDS.5410 | -
Lysolecithin 2,3-acylmutase | 3-Lysolecithin <=> 2-Lysolecithin | cytosol_0 | 5.4.1.1 | kb|g.215706.CDS.2099 or kb|g.215706.CDS.3356 | -
isoheptadecanoyl-lipoteichoic acid synthesis (n=24), linked, glucose substituted | 24 UDP-glucose + Isoheptadecanoyllipoteichoic acid (n=24), linked, unsubstituted <=> 24 UDP + Isoheptadecanoyllipoteichoic acid (n=24), linked, glucose substituted | cytosol_0 | 2.4.1.52 | kb|g.215706.CDS.5410 | -
stearoyl-lipoteichoic acid synthesis (n=24), linked, N-acetylglucosamine substituted | 24 UDP-N-acetylglucosamine + Stearoyllipoteichoic acid (n=24), linked, unsubstituted <=> 24 UDP + Stearoyllipoteichoic acid (n=24), linked, N-acetyl-D-glucosamine | cytosol_0 | 2.7.8.- | kb|g.215706.CDS.4858 | -
FACOAL150(ISO) | ATP + CoA + fa3 => PPi + AMP + fa3coa | cytosol_0 | 6.2.1.3 | kb|g.215706.CDS.2012 or kb|g.215706.CDS.4766 or kb|g.215706.CDS.4199 or kb|g.215706.CDS.194 or kb|g.215706.CDS.4960 or kb|g.215706.CDS.4184 or kb|g.215706.CDS.3089 or kb|g.215706.CDS.4572 or kb|g.215706.CDS.3673 or kb|g.215706.CDS.4103 or kb|g.215706.CDS.1947 or kb|g.215706.CDS.4699 or kb|g.215706.CDS.4485 or kb|g.215706.CDS.4477 or kb|g.215706.CDS.4357 or kb|g.215706.CDS.4270 | -
3-Hydroxy-2-methylpropanoate:NAD+ oxidoreductase | NAD + 3-Hydroxyisobutyrate <=> NADH + H+ + 3-Oxo-2-methylpropanoate | cytosol_0 | 1.1.1.31 | kb|g.215706.CDS.5360 | -
Dihydrolipoamide:NAD+ oxidoreductase | NAD + Dihydrolipoamide <=> NADH + H+ + Lipoamide | cytosol_0 | 1.8.1.4 | ((kb|g.215706.CDS.93)) or ((kb|g.215706.CDS.93)) | -
UDPgalactose D galactosyl 1 4 beta D glucosyl R beta 1 3 galactosyltransferase | UDP-galactose + D-Galactosyl-1,4-beta-D-glucosyl-R <=> UDP + D-Galactosyl-1,3-beta-D-galactosyl-1,4-beta-D-glucosyl-R | cytosol_0 | 2.4.1.179 | kb|g.215706.CDS.748 or kb|g.215706.CDS.5664 | -
isohexadecanoyl-lipoteichoic acid synthesis (n=24), linked, N-acetylglucosamine substituted | 24 UDP-N-acetylglucosamine + Isohexadecanoyllipoteichoic acid (n=24), linked, unsubstituted <=> 24 UDP + Isohexadecanoyllipoteichoic acid (n=24), linked, N-acetyl-D-glucosamine | cytosol_0 | 2.7.8.- | kb|g.215706.CDS.4858 | -
Lysophospholipase L2 (2-acylglycerophosphotidate, n-C14:1) | H2O + 2-tetradec-7-enoyl-sn-glycerol 3-phosphate => 2 H+ + Glycerol-3-phosphate + tetradecenoate | cytosol_0 | 3.1.1.5 | kb|g.215706.CDS.5143 | -
FMNH2-dependent monooxygenase | O2 + FMNH2 + Isethionate => H2O + FMN + H+ + Sulfite + Glycolaldehyde | cytosol_0 | 1.14.14.5 | kb|g.215706.CDS.497 | -
Undecaprenyl-diphospho-N-acetylmuramoyl-(N-acetylglucosamine)- | ATP + NH3 + Undecaprenyl-diphospho-N-acetylmuramoyl--N-acetylglucosamine-L-ala-D-glu-meso-2-6-diaminopimeloyl-D-ala-D-ala => ADP + Phosphate + H+ + Undecaprenyl-diphospho-N-acetylmuramoyl-(N-acetylglucosamine)-L-alanyl-D-glutaminyl-meso-2,6-diaminopimeloyl-D-alanyl-D-alanine | cytosol_0 | 6.3.1.2 | kb|g.215706.CDS.4256 | -
adenylate kinase (Inorganic triphosphate) | AMP + Triphosphate <=> ADP + PPi | cytosol_0 | - | kb|g.215706.CDS.1692 or kb|g.215706.CDS.2207 | -
rxn04133 | H2O + 5-Hydroxyisourate => CO2 + H+ + Allantoin | cytosol_0 | - | unknown gene | -
hydroxycinnamoyl glucosyltransferase | UDP-glucose + H+ + 4-Coumarate <=> UDP + p-Coumaroyl-D-glucose | cytosol_0 | 2.4.1.126 | kb|g.215706.CDS.4597 | -
stearoyl-lipoteichoic acid synthesis (n=24), linked, glucose substituted | 24 UDP-glucose + Stearoyllipoteichoic acid (n=24), linked, unsubstituted <=> 24 UDP + Stearoyllipoteichoic acid (n=24), linked, glucose substituted | cytosol_0 | 2.4.1.52 | kb|g.215706.CDS.5410 | -
myristoyl-lipoteichoic acid synthesis (n=24), linked, N-acetylglucosamine substituted | 24 UDP-N-acetylglucosamine + Myristoyllipoteichoic acid (n=24), linked, unsubstituted <=> 24 UDP + Myristoyllipoteichoic acid (n=24), linked, N-acetyl-D-glucosamine | cytosol_0 | 2.7.8.- | kb|g.215706.CDS.4858 | -
Cobalt precorrin 2 C20 methyltransferase | S-Adenosyl-L-methionine + 2 H+ + Cobalt-precorrin 2 <=> S-Adenosyl-homocysteine + Cobalt-precorrin 3 | cytosol_0 | 2.1.1.151 | kb|g.215706.CDS.5322 | -
O3-Acetyl-L-serine acetate-lyase (adding 3,4-dihydroxypyridin-1-yl) | O-Acetyl-L-serine + 3,4-Dihydroxypyridine <=> Acetate + 2 H+ + 3-(3,4-Dihydroxypyridin-1-yl)-L-alanine | cytosol_0 | 2.5.1.52 | kb|g.215706.CDS.2929 or kb|g.215706.CDS.2203 or kb|g.215706.CDS.2703 | -
isotetradecanoyl-lipoteichoic acid synthesis (n=24), linked, N-acetylglucosamine substituted | 24 UDP-N-acetylglucosamine + Isotetradecanoyllipoteichoic acid (n=24), linked, unsubstituted <=> 24 UDP + Isotetradecanoyllipoteichoic acid (n=24), linked, N-acetyl-D-glucosamine | cytosol_0 | 2.7.8.- | kb|g.215706.CDS.4858 | -
2 dehydropantoate formaldehyde lyase 3 methyl 2 oxobutanoate forming | 2-Dehydropantoate <=> Formaldehyde + 3-Methyl-2-oxobutanoate | cytosol_0 | 2.1.2.11, 4.1.2.12 | kb|g.215706.CDS.5312 | -
formaldehyde:NAD+ oxidoreductase (mycothiol-formylating) | NAD + Formaldehyde + Mycothiol <=> NADH + H+ + S-Formylmycothiol | cytosol_0 | 1.2.1.-, 1.2.1.66 | kb|g.215706.CDS.5626 | -
Amylomaltase (maltohexaose) | Maltose + Maltohexaose <=> D-Glucose + Maltoheptaose | cytosol_0 | 2.4.1.25 | kb|g.215706.CDS.243 | -
4-(phosphonooxy)threonine:NAD oxidoreductase | NAD + 4-(Phosphonooxy)-threonine <=> NADH + CO2 + 3-Amino-2-oxopropyl phosphate | cytosol_0 | 1.1.1.262 | kb|g.215706.CDS.2046 | -
Fatty acid oxidation (double bond on even num. carbon), peroxisomal | 8 H+ + 8 NADH + NADP + 9 Acetyl-CoA + 8 H2O2 => 8 H2O + 8 O2 + 8 NAD + NADPH + 8 CoA + Octadecenoyl-CoA | cytosol_0 | - | unknown gene | -
LPS heptose kinase I (LPS core synthesis) | heptosyl-heptosyl-kdo2-lipidA + ATP => phospho-heptosyl-heptosyl-kdo2-lipidA + ADP + 4 H+ | cytosol_0 | - | unknown gene | -
heptosyltransferase III (LPS core synthesis) | phospho-heptosyl-heptosyl-kdo2-lipidA + ADP-L-glycero-D-manno-heptose => heptosyl-phospho-heptosyl-heptosyl-kdo2-lipidA + ADP | cytosol_0 | - | unknown gene | -
LPS heptose kinase II (LPS core synthesis) | heptosyl-phospho-heptosyl-heptosyl-kdo2-lipidA + ATP => phospho-heptosyl-phospho-heptosyl-heptosyl-kdo2-lipidA + H+ + ADP | cytosol_0 | - | unknown gene | -
3-deoxy-D-manno-octulosonic acid transferase III (LPS core biosynthesis) | phospho-heptosyl-phospho-heptosyl-heptosyl-kdo2-lipidA + CMP-KDO => H+ + CMP + kdo-phospho-heptosyl-phospho-heptosyl-heptosyl-kdo2-lipidA | cytosol_0 | - | unknown gene | -
rhamnosyltransferase I (LPS core biosynthesis) | dTDP-rhamnose + kdo-phospho-heptosyl-phospho-heptosyl-heptosyl-kdo2-lipidA + 4 H+ => inner core oligosaccharide lipid A + dTDP | cytosol_0 | - | unknown gene | -
glucosyltransferase I (LPS core synthesis) | UDP-glucose + inner core oligosaccharide lipid A <=> UDP + 4 H+ + glucosyl-inner core oligosaccharide lipid A | cytosol_0 | - | kb|g.215706.CDS.5465 or kb|g.215706.CDS.5362 or kb|g.215706.CDS.5290 or kb|g.215706.CDS.5126 | -
galactosyltransferase I (LPS core synthesis) | glucosyl-inner core oligosaccharide lipid A + UDP-glucose => UDP + galactosyl-glucosyl-inner core oligosaccharide lipid A | cytosol_0 | - | unknown gene | -
glucosyltransferase II (LPS core synthesis) | galactosyl-glucosyl-inner core oligosaccharide lipid A + UDP-glucose => glucosyl-galactosyl-glucosyl-inner core oligosaccharide lipid A + UDP | cytosol_0 | - | unknown gene | -
glucosyltransferase III (LPS core synthesis) | glucosyl-galactosyl-glucosyl-inner core oligosaccharide lipid A + UDP-glucose => UDP + glucosyl-glucosyl-galactosyl-glucosyl-inner core oligosaccharide lipid A | cytosol_0 | - | unknown gene | -
heptosyltransferase IV (LPS core synthesis) | glucosyl-glucosyl-galactosyl-glucosyl-inner core oligosaccharide lipid A + ADP-L-glycero-D-manno-heptose => core oligosaccharide lipid A + ADP | cytosol_0 | - | unknown gene | -
O3 acetyl L serine thiosulfate 2 amino 2 carboxyethyltransferase reducing L cysteine forming | H2S2O3 + O-Acetyl-L-serine + trdrd => Acetate + H+ + Sulfite + L-Cysteine + trdox | cytosol_0 | 2.5.1.47, 2.5.1.49 | kb|g.215706.CDS.29 or kb|g.215706.CDS.4784 or kb|g.215706.CDS.1015 or kb|g.215706.CDS.5091 | -
peptide-methionine:thioredoxin-disulfide S-oxidoreductase | H2O + trdox + Peptide-L-methionine <=> trdrd + Peptide-L-methionine (R)-S-oxide | cytosol_0 | 1.8.4.12 | kb|g.215706.CDS.2370 | -
AMP sulfite thioredoxin disulfide oxidoreductaseadenosine 5 phosphosulfate forming | APS + trdrd => AMP + H+ + Sulfite + trdox | cytosol_0 | 1.8.4.10 | kb|g.215706.CDS.131 or kb|g.215706.CDS.3324 or kb|g.215706.CDS.530 | -
hydrogen peroxide reductase (thioredoxin) | H2O2 + trdrd => 2 H2O + trdox | cytosol_0 | 1.11.1.- | kb|g.215706.CDS.4758 or kb|g.215706.CDS.3068 or kb|g.215706.CDS.4894 or kb|g.215706.CDS.1555 or kb|g.215706.CDS.2193 | -
biotin-carboxyl-carrier-protein:carbon-dioxide ligase (ADP-forming) | ATP + H2CO3 + Holo-[carboxylase] <=> ADP + Phosphate + H+ + Carboxybiotin-carboxyl-carrier protein | cytosol_0 | 6.3.4.14 | (kb|g.215706.CDS.1597) and (kb|g.215706.CDS.5069) and (kb|g.215706.CDS.4577) | -
Acetyl-CoA:carbon-dioxide ligase (ADP-forming) | Acetyl-CoA + Carboxybiotin-carboxyl-carrier protein => Malonyl-CoA + Holo-[carboxylase] | cytosol_0 | 6.4.1.2 | (kb|g.215706.CDS.2989) and (kb|g.215706.CDS.1630) | -
NADH dehydrogenase (menaquinone-8 & 0 protons) | NADH + H+ + Menaquinone 8 => NAD + Menaquinol 8 | cytosol_0 | 1.6.5.3 | kb|g.215706.CDS.4508 or kb|g.215706.CDS.4183 or kb|g.215706.CDS.760 or kb|g.215706.CDS.3549 | -
fumarate reductase | Fumarate + Menaquinol 8 <=> Succinate + Menaquinone 8 | cytosol_0 | 1.3.99.1 | ((kb|g.215706.CDS.533 or kb|g.215706.CDS.4554)) or ((kb|g.215706.CDS.533 or kb|g.215706.CDS.4554) and (kb|g.215706.CDS.2199)) | -
fumarate reductase | Fumarate + 2-Demethylmenaquinol 8 <=> Succinate + 2-Demethylmenaquinone 8 | cytosol_0 | 1.3.99.1 | ((kb|g.215706.CDS.4554 or kb|g.215706.CDS.533)) or ((kb|g.215706.CDS.533 or kb|g.215706.CDS.4554) and (kb|g.215706.CDS.2199)) | -
quinone reductase | NADH + H+ + 2-Demethylmenaquinone 8 => NAD + 2-Demethylmenaquinol 8 | cytosol_0 | 1.6.5.2, 1.6.5.3 | kb|g.215706.CDS.760 or kb|g.215706.CDS.3549 or kb|g.215706.CDS.4508 or kb|g.215706.CDS.4183 | -
quinone reductase | NADPH + H+ + 2-Demethylmenaquinone 8 => NADP + 2-Demethylmenaquinol 8 | cytosol_0 | 1.6.5.2, 1.6.99.6 | (kb|g.215706.CDS.3495 or kb|g.215706.CDS.1595) and (kb|g.215706.CDS.2422 or kb|g.215706.CDS.5309) and (kb|g.215706.CDS.5245) and (kb|g.215706.CDS.1096) and (kb|g.215706.CDS.5114) and (kb|g.215706.CDS.2943) | -
Glycolate oxidase | Glycolate + 2-Demethylmenaquinone 8 => Glyoxalate + 2-Demethylmenaquinol 8 | cytosol_0 | - | (kb|g.215706.CDS.5078) and (kb|g.215706.CDS.89) and (kb|g.215706.CDS.143) | -
S-adenosylmethione:2-demethylmenaquinone methyltransferase | 2-Demethylmenaquinone 8 + S-Adenosyl-L-methionine => H+ + Menaquinone 8 + S-Adenosyl-homocysteine | cytosol_0 | - | unknown gene | -
dihydroorotic acid (menaquinone-8) | S-Dihydroorotate + Menaquinone 8 => Orotate + Menaquinol 8 | cytosol_0 | 1.3.3.1 | kb|g.215706.CDS.3081 | -
NADPH Quinone Reductase (Menaquinone-8) | NADPH + H+ + Menaquinone 8 => NADP + Menaquinol 8 | cytosol_0 | 1.6.99.6 | (kb|g.215706.CDS.5114) and (kb|g.215706.CDS.1096) and (kb|g.215706.CDS.5245) and (kb|g.215706.CDS.3495 or kb|g.215706.CDS.1595) and (kb|g.215706.CDS.5309 or kb|g.215706.CDS.2422) and (kb|g.215706.CDS.2943) | -
Glycolate oxidase | Glycolate + Menaquinone 8 => Glyoxalate + Menaquinol 8 | cytosol_0 | - | (kb|g.215706.CDS.143) and (kb|g.215706.CDS.5078) and (kb|g.215706.CDS.89) | -
glycogen synthase (ADPGlc) | ADPglucose + glycogen(n-1) <=> ADP + Glycogen | cytosol_0 | 2.4.1.21 | kb|g.215706.CDS.3912 or kb|g.215706.CDS.2251 or kb|g.215706.CDS.5738 or kb|g.215706.CDS.2045 or kb|g.215706.CDS.200 | -
1 4 alpha glucan branching enzyme | Phosphate + Glycogen <=> Glucose-1-phosphate + glycogen(n-1) | cytosol_0 | - | kb|g.215706.CDS.3898 | -